Lipopolysaccharide biosynthesis in Aurantiacibacter gangjinensis
Subsystem of KBase model GCF_001886695.1, a genome-scale metabolic model of Aurantiacibacter gangjinensis. It holds 18 reactions and 2 genes.
The model file names no subsystems; reactions are grouped by the subsystem or pathway that their identifiers have in BiGG, VMH, KEGG or MetaCyc, so a group may be only a fragment of its pathway.

- H2O + Phosphoenolpyruvate + D-Arabinose5-phosphate => Phosphate + 3-Deoxy-D-manno-octulosonate8-phosphate in the cytosol. phosphoenolpyruvate:D-arabinose-5-phosphate C-(1-carboxyvinyl)transferase (phosphate-hydrolysing, 2-carboxy-2-oxoethyl-forming) (EC 2.5.1.55, 4.1.2.16), encoded by BMF35_RS05240. KEGG R03254.
- H2O + 3-Deoxy-D-manno-octulosonate8-phosphate => Phosphate + KDO in the cytosol. 3-Deoxy-D-manno-octulosonate-8-phosphate 8-phosphohydrolase (EC 3.1.3.45), no gene assigned. KEGG R03350.
- CTP + KDO => PPi + H+ + CMP-KDO in the cytosol. CTP:3-deoxy-D-manno-octulosonate cytidylyltransferase (EC 2.7.7.38), encoded by BMF35_RS05250. KEGG R03351.
- CMP-KDO + KDO-lipid IV(A) => CMP + H+ + kdo2-lipid iva in the cytosol. CMP-3-deoxy-D-manno-oct-2-ulosonate:(KDO)-lipid IVA 3-deoxy-D-manno-oct-2-ulosonate transferase (EC 2.4.99.13), no gene assigned. KEGG R06285.
- kdo2-lipid iva + Dodecanoyl-ACP => Lauroyl-KDO2-lipid IV(A) + ACP in the cytosol. Endotoxin Synthesis (lauroyl transferase) (EC 2.3.1.-, 2.3.1.241), no gene assigned. KEGG R05146.
- Lauroyl-KDO2-lipid IV(A) + Myristoyl-ACP => kdo2-lipid a + ACP in the cytosol. Endotoxin Synthesis (myristoyl transferase) (EC 2.3.1.-), no gene assigned. KEGG R05075.
- CMP-KDO + Lipid IV(A) => CMP + H+ + KDO-lipid IV(A) in the cytosol. CMP-3-deoxy-D-manno-oct-2-ulosonate:lipid IVA 3-deoxy-D-manno-oct-2-ulosonate transferase (EC 2.4.99.12), no gene assigned. KEGG R04658.
- UDP-N-acetylglucosamine + H+ + HMA => UDP-3-O-(beta-hydroxymyristoyl)-N-acetylglucosamine + ACP in the cytosol. (R)-3-Hydroxytetradecanoly-[acyl-carrier-protein]:UDP-N-acetyl-glucosamine 3-O-(3-hydroxytetradecanoyl)transferase (EC 2.3.1.129), no gene assigned. KEGG R04567.
- H2O + UDP-3-O-(beta-hydroxymyristoyl)-N-acetylglucosamine => Acetate + UDP-3-O-(beta-hydroxymyristoyl)-D-glucosamine in the cytosol. UDP-3-O-[(3R)-3-hydroxymyristoyl]-N-acetylglucosamine amidohydrolase (EC 3.5.1.108), no gene assigned. KEGG R04587.
- UDP-3-O-(beta-hydroxymyristoyl)-D-glucosamine + HMA => UDP-2,3-bis(3-hydroxytetradecanoyl)glucosamine + ACP in the cytosol. (3R)-3-hydroxymyristoyl-[acyl-carrier protein]:UDP-3-O-[(3R)-3-hydroxymyristoyl]-alpha-D-glucosamine N-acetyltransferase (EC 2.3.1.191), no gene assigned. KEGG R04550.
- UDP-2,3-bis(3-hydroxytetradecanoyl)glucosamine + Lipid X => UDP + Lipid A disaccharide in the cytosol. UDP-2,3-bis(3-hydroxytetradecanoyl)glucosamine:2,3-bis-(3-hydroxytetradecanoyl)-alpha-D-glucosaminyl-1-phosphate 2,3-bis(3-hydroxytetradecanoyl)-glucosaminyltransferase (EC 2.4.1.182), no gene assigned. KEGG R04606.
- ATP + Lipid A disaccharide => ADP + H+ + Lipid IV(A) in the cytosol. ATP:2,3,2',3'-tetrakis(3-hydroxytetradecanoyl)-D-glucosaminyl-beta-D-1,6-glucosaminyl-alpha-phosphate 4-O'-phosphotransferase (EC 2.7.1.130), no gene assigned. KEGG R04657.
- H2O + UDP-2,3-bis(3-hydroxytetradecanoyl)glucosamine => 2 H+ + UMP + Lipid X in the cytosol. UDP-2,3-bis[(3R)-3-hydroxymyristoyl]-alpha-D-glucosamine 2,3-bis[(3R)-3-hydroxymyristoyl]-beta-D-glucosaminyl 1-phosphate phosphohydrolase (EC 3.6.1.54), no gene assigned. KEGG R04549.
- Sedoheptulose7-phosphate => D-Glycero-D-manno-heptose7-phosphate in the cytosol. D-glycero-beta-D-manno-heptose-7-phosphate aldose-ketose-isomerase (EC 5.3.1.28), no gene assigned. KEGG R09768.
- ATP + D-Glycero-D-manno-heptose7-phosphate => ADP + H+ + D-Glycero-D-manno-heptose1-7-bisphosphate in the cytosol. ATP:D-glycero-beta-D-manno-heptose 7-phosphate 1-phosphotransferase (EC 2.7.1.167), no gene assigned. KEGG R05646.
- H2O + D-Glycero-D-manno-heptose1-7-bisphosphate => Phosphate + D-Glycero-D-manno-heptose1-phosphate in the cytosol. D-glycero-beta-D-manno-heptose 1,7-bisphosphate 7-phosphohydrolase (EC 3.1.3.82), no gene assigned. KEGG R05647.
- ATP + D-Glycero-D-manno-heptose1-phosphate => PPi + ADP-D-glycero-D-manno-heptose in the cytosol. ATP:D-glycero-beta-D-manno-heptose 1-phosphate adenylyltransferase (EC 2.7.7.70), no gene assigned. KEGG R05644.
- ADP-D-glycero-D-manno-heptose => ADP-L-glycero-D-manno-heptose in the cytosol. ADP-D-glycero-D-manno-heptose 6-epimerase (EC 5.1.3.20), no gene assigned. KEGG R05176.